Cardiolipin Biosynthesis CL(a-13:0/i-22:0/i-16:0/i-14:0) (SMP0048665, PW049572)

Organism: Homo sapiens
Category: Disease

Summary
Cardiolipin (CL) is an important component of the inner mitochondrial membrane where it constitutes about 20% of the total lipid composition. It is essential for the optimal function of numerous enzymes that are involved in mitochondrial energy metabolism. (Wikipedia) Cardiolipin biosynthesis occurs mainly in the mitochondria, but there also exists an alternative synthesis route for CDP-diacylglycerol that takes place in the endoplasmic reticulum. This second route may supplement this pathway. All membrane-localized enzymes are coloured dark green in the image. First, dihydroxyacetone phosphate (or glycerone phosphate) from glycolysis is used by the cytosolic enzyme glycerol-3-phosphate dehydrogenase [NAD(+)] to synthesize sn-glycerol 3-phosphate. Second, the mitochondrial outer membrane enzyme glycerol-3-phosphate acyltransferase esterifies an acyl-group to the sn-1 position of sn-glycerol 3-phosphate to form 1-acyl-sn-glycerol 3-phosphate (lysophosphatidic acid or LPA). Third, the enzyme 1-acyl-sn-glycerol-3-phosphate acyltransferase converts LPA into phosphatidic acid (PA or 1,2-diacyl-sn-glycerol 3-phosphate) by esterifying an acyl-group to the sn-2 position of the glycerol backbone. PA is then transferred to the inner mitochondrial membrane to continue cardiolipin synthesis. Fourth, magnesium-dependent phosphatidate cytidylyltransferase catalyzes the conversion of PA into CDP-diacylglycerol. Fifth, CDP-diacylglycerol--glycerol-3-phosphate 3-phosphatidyltransferase synthesizes phosphatidylglycerophosphate (PGP). Sixth, phosphatidylglycerophosphatase and protein-tyrosine phosphatase dephosphorylates PGP to form phosphatidylglycerol (PG). Last, cardiolipin synthase catalyzes the synthesis of cardiolipin by transferring a phosphatidyl group from a second CDP-diacylglycerol to PG. It requires a divalent metal cation cofactor. Newly synthesized cardiolipins undergo remodeling, a process carried out by the enzyme tafazzin. A mutated tafazzin gene disrupts this post-synthetic remodeling and causes Barth syndrome (BTHS), an X-linked human disease (PMID: 16973164). BTHS patients seem to lack acyl specificity and consequently, many potential cardiolipin species can exist (PMID: 16226238).

Reactions
1. NADH + Dihydroxyacetone phosphate + Hydrogen Ion => NAD + Glycerol 3-phosphate; catalysed by Glycerol-3-phosphate dehydrogenase [NAD(+)], cytoplasmic (GPD1)
2. Anteisotridecanoyl-CoA + Glycerol 3-phosphate => Coenzyme A + LPA(a-13:0/0:0); catalysed by Glycerol-3-phosphate acyltransferase 1, mitochondrial (GPAM)
3. LPA(a-13:0/0:0) + Isodocosanoyl-CoA => Coenzyme A + PA(a-13:0/i-22:0); catalysed by 1-acyl-sn-glycerol-3-phosphate acyltransferase epsilon (AGPAT5)
4. Cytidine triphosphate + PA(a-13:0/i-22:0) => CDP-DG(a-13:0/i-22:0) + Pyrophosphate; catalysed by Phosphatidate cytidylyltransferase 2 (CDS2); EC 2.7.7.41
5. CDP-DG(a-13:0/i-22:0) + Glycerol 3-phosphate => PGP(a-13:0/i-22:0) + Cytidine monophosphate; catalysed by CDP-diacylglycerol--glycerol-3-phosphate 3-phosphatidyltransferase, mitochondrial (PGS1); EC 2.7.8.5
6. PGP(a-13:0/i-22:0) + Water => PG(a-13:0/i-22:0) + Phosphate; catalysed by Phosphatidylglycerophosphatase and protein-tyrosine phosphatase 1 (PTPMT1)
7. CDP-DG(i-16:0/i-14:0) + PG(a-13:0/i-22:0) => Cytidine monophosphate + CL(a-13:0/i-22:0/i-16:0/i-14:0); catalysed by Cardiolipin synthase (CRLS1)

Linked pathways
Glycolysis via Dihydroxyacetone phosphate

Proteins
Phosphatidate cytidylyltransferase 2 (CDS2, O95674); Cardiolipin synthase (CRLS1, Q9UJA2); CDP-diacylglycerol--glycerol-3-phosphate 3-phosphatidyltransferase, mitochondrial (PGS1, Q32NB8); Glycerol-3-phosphate acyltransferase 1, mitochondrial (GPAM, Q9HCL2); Glycerol-3-phosphate dehydrogenase [NAD(+)], cytoplasmic (GPD1, P21695); Phosphatidylglycerophosphatase and protein-tyrosine phosphatase 1 (PTPMT1, Q8WUK0); 1-acyl-sn-glycerol-3-phosphate acyltransferase epsilon (AGPAT5, Q9NUQ2)

Metabolites
Anteisotridecanoyl-CoA; CDP-DG(a-13:0/i-22:0); CDP-DG(i-16:0/i-14:0); CL(a-13:0/i-22:0/i-16:0/i-14:0); Coenzyme A; Cytidine monophosphate; Cytidine triphosphate; Dihydroxyacetone phosphate; Glycerol 3-phosphate; Hydrogen Ion; Isodocosanoyl-CoA; LPA(a-13:0/0:0); NAD; NADH; PA(a-13:0/i-22:0); PG(a-13:0/i-22:0); PGP(a-13:0/i-22:0); Phosphate; Pyrophosphate; Water

References
PMID 16678169, PMID 21173190, PMID 22409430, PMID 18238778, PMID 16460752, PMID 24549054, PMID 7772607, PMID 14702039, PMID 17974005